Starch and sucrose metabolism in Enterococcus faecalis E99
Subsystem of AGORA2 Enterococcus faecalis E99, a genome-scale metabolic model of Enterococcus faecalis E99, version 2.01. It holds 9 reactions and 9 genes.

1. 1,4-beta-D-Glucan glucohydrolase, EC 3.2.1.21
   cellobiose + H2O → 2 D-glucose  (cytosol)
   Genes: WM9_RS13770 or WM9_RS11215 or WM9_RS12360 or WM9_RS12385
   MetaNetX MNXR6106

2. beta-glucosidase (methyl-alpha-D-glucoside), EC 3.2.1.21
   H2O + alpha-Methyl-D-glucoside ⇌ D-glucose + methanol  (cytosol)
   Genes: WM9_RS12360 or WM9_RS12385 or WM9_RS13770 or WM9_RS11215
   MetaNetX MNXR94312

3. beta-glucosidase, EC 3.2.1.21
   H2O + beta-Methylglucoside ⇌ D-glucose + methanol  (cytosol)
   Genes: WM9_RS13770 or WM9_RS11215 or WM9_RS12360 or WM9_RS12385
   MetaNetX MNXR94313

4. Maltose phosphorylase, EC 2.4.1.8
   Maltose + phosphate ⇌ beta D-Glucose 1-phosphate + D-glucose  (cytosol)
   Genes: WM9_RS10625 and unknown gene
   MetaNetX MNXR93724

5. alpha,alpha-Trehalose:orthophosphate beta-D-glucosyltransferase, EC 2.4.1.64
   phosphate + Trehalose ⇌ beta D-Glucose 1-phosphate + D-glucose  (cytosol)
   Genes: unknown gene and WM9_RS10625
   MetaNetX MNXR93767

6. beta-fructofuranosidase, EC 3.2.1.26
   H2O + Sucrose 6-phosphate → D-Fructose + D-Glucose 6-phosphate  (cytosol)
   MetaNetX MNXR82862

7. trehalose 6-phosphate:phosphate b-D-glucosyltransferase, EC 2.4.1.216
   phosphate + alpha,alpha-Trehalose 6-phosphate ⇌ D-Glucose 1-phosphate + D-Glucose 6-phosphate  (cytosol)
   Genes: WM9_RS06175
   MetaNetX MNXR70913

8. maltose-6-phosphate hydrolase, EC 3.2.1.122
   H2O + Maltose 6-phosphate → D-Glucose 6-phosphate + D-glucose  (cytosol)
   MetaNetX MNXR93691

9. maltose O-acetyltransferase, EC 2.3.1.79
   Acetyl-CoA + Maltose ⇌ Acetyl-maltose + CoA  (cytosol)
   Genes: WM9_RS05235 or WM9_RS11525 or WM9_RS04925
   MetaNetX MNXR3392